Biotin metabolism in Porphyromonas gingivalis W83
Subsystem of 242619.8 (emmamglass/PATHGENN), a genome-scale metabolic model of Porphyromonas gingivalis W83. It holds 7 reactions and 7 genes.
The model file names no subsystems; reactions are grouped by the subsystem or pathway that their identifiers have in BiGG, VMH, KEGG or MetaCyc, so a group may be only a fragment of its pathway.
Identifiers like pgi:PG_1601 are KEGG genes, often of other species, which seem to stand in for this genome's matching genes.

reaction | equation | compartment | EC | gene rule | PMID
Biotin:CoA ligase (AMP-forming) | BIOT + ATP -> Biotinyl-5-AMP + PPi | cytosol | 6.2.1.11, 6.3.4.10, 6.3.4.11 | pgi:PG_1601 | -
Biotinyl-5'-AMP:apo-[carboxylase] ligase (AMP-forming) | Apo-[carboxylase] + Biotinyl-5-AMP <-> Holo-[carboxylase] + AMP + 2 H+ | cytosol | 6.3.4.10, 6.3.4.11, 6.3.4.15 | pgi:PG_1601 | -
Pimelyl-[Acyl-Carrier Protein] Methyl Ester Hydrolase | O-[S-(6-methoxycarbonylhexanoyl)pantetheine-4'-phosphoryl]-L-serine(1-) residue + H2O <-> 7-Hydroxy-7-oxoheptanoyl-[acyl-carrier protein] + Methanol | cytosol | 3.1.1.85 | pgn:PGN_0468 | -
6-Carboxyhexanoyl-Coa:L-Alanine C-Carboxyhexanoyltransferase (Decarboxylating) | Pimeloyl-CoA + L-Alanine + H+ <-> 8-Amino-7-oxononanoate + CoA + CO2 | cytosol | 2.3.1.47 | pgi:PG_1195 or pgi:PG_1780 | -
7,8-diaminonanoate transaminase | S-Adenosyl-L-methionine + 8-Amino-7-oxononanoate <-> S-Adenosyl-4-methylthio-2-oxobutanoate + 7-8-Diaminononanoate | cytosol | 2.6.1.62 | pgi:PG_2080 | -
7,8-Diaminononanoate:carbon-dioxide cyclo-ligase | 7-8-Diaminononanoate + ATP + CO2 -> Dethiobiotin + ADP + Phosphate + 3 H+ | cytosol | 6.3.3.3 | pgi:PG_2053 | -
S-Adenosyl-L-Methionine:Malonyl-Coa O-Methyltransferase | Malonyl-CoA + S-Adenosyl-L-methionine <-> Malonyl-CoA methyl ester + S-Adenosyl-homocysteine | cytosol | 2.1.1.197 | pgi:PG_1619 | -

Genes: pgi:PG_1601, pgn:PGN_0468, pgi:PG_1195, pgi:PG_1780, pgi:PG_2053, pgi:PG_1619, pgi:PG_2080